De Novo Triacylglycerol Biosynthesis TG(19:0/21:0/i-22:0) (SMP0101640, PW102680)

Organism: Mus musculus
Category: Metabolic
Propagated by homology from PW034330

Summary
A triglyceride (TG, triacylglycerol, TAG, or triacylglyceride) is an ester derived from glycerol and three fatty acids. Triglycerides are the main constituents of body fat in humans and other animals, as well as vegetable fat. They are also present in the blood to enable the bidirectional transference of adipose fat and blood glucose from the liver, and are a major component of human skin oils (Wikipedia). De novo biosynthesis of triglycerides is also known as the phosphatidic acid pathway, and it is mainly associated with the liver and adipose tissue. All membrane-localized enzymes are coloured dark green in the image. First, dihydroxyacetone phosphate (or glycerone phosphate) from glycolysis is used by the cytosolic enzyme glycerol-3-phosphate dehydrogenase [NAD(+)] to synthesize sn-glycerol 3-phosphate. Second, the mitochondrial outer membrane enzyme glycerol-3-phosphate acyltransferase esterifies an acyl-group to the sn-1 position of sn-glycerol 3-phosphate to form 1-acyl-sn-glycerol 3-phosphate (lysophosphatidic acid or LPA). The next three steps are localized to the endoplasmic reticulum membrane. The enzyme 1-acyl-sn-glycerol-3-phosphate acyltransferase converts LPA into phosphatidic acid (1,2-diacyl-sn-glycerol 3-phosphate) by esterifying an acyl-group to the sn-2 position of the glycerol backbone. Next, magnesium-dependent phosphatidate phosphatase catalyzes the conversion of phosphatidic acid into diacylglycerol. Last, the enzyme diacylglycerol O-acyltransferase synthesizes triacylglycerol from diacylglycerol and a fatty acyl-CoA.

Reactions
1. NADH + Dihydroxyacetone phosphate + Hydrogen Ion => NAD + Glycerol 3-phosphate; catalyst: Glycerol-3-phosphate dehydrogenase [NAD(+)], cytoplasmic (Gpd1)
2. Nonadecanoyl-CoA + Glycerol 3-phosphate => Coenzyme A + LPA(19:0/0:0); catalyst: Glycerol-3-phosphate acyltransferase 1, mitochondrial (Gpam)
3. Transport: LPA(19:0/0:0) [Mitochondrial Outer Membrane] => LPA(19:0/0:0) [Endoplasmic Reticulum Membrane]
4. Heneicosanoyl-CoA + LPA(19:0/0:0) => Coenzyme A + PA(19:0/21:0); catalyst: 1-acyl-sn-glycerol-3-phosphate acyltransferase beta (Agpat2)
5. Water + PA(19:0/21:0) => DG(19:0/21:0/0:0) + Phosphate; catalyst: Phosphatidate phosphatase LPIN1 (Lpin1)
6. DG(19:0/21:0/0:0) + Isodocosanoyl-CoA => Coenzyme A + TG(19:0/21:0/i-22:0); catalyst: Diacylglycerol O-acyltransferase 1 (Dgat1)

Linked pathways
Glycolysis via Dihydroxyacetone phosphate

Proteins
Diacylglycerol O-acyltransferase 1 (Dgat1, Q9Z2A7); Glycerol-3-phosphate acyltransferase 1, mitochondrial (Gpam, Q61586); Phosphatidate phosphatase LPIN1 (Lpin1, Q91ZP3); 1-acyl-sn-glycerol-3-phosphate acyltransferase beta (Agpat2, Q8K3K7); Glycerol-3-phosphate dehydrogenase [NAD(+)], cytoplasmic (Gpd1, P13707)

Metabolites
Coenzyme A; DG(19:0/21:0/0:0); Dihydroxyacetone phosphate; Glycerol 3-phosphate; Heneicosanoyl-CoA; Hydrogen Ion; Isodocosanoyl-CoA; LPA(19:0/0:0); NAD; NADH; Nonadecanoyl-CoA; PA(19:0/21:0); Phosphate; TG(19:0/21:0/i-22:0); Water

References
PMID 8944226